De Novo Triacylglycerol Biosynthesis TG(i-22:0/10:0/i-19:0) (PW166733)

Organism: Bos taurus
Category: Metabolic
Propagated by homology from PW042508

Summary
A triglyceride (TG, triacylglycerol, TAG, or triacylglyceride) is an ester derived from glycerol and three fatty acids. Triglycerides are the main constituents of body fat in humans and other animals, as well as vegetable fat. They are also present in the blood to enable the bidirectional transference of adipose fat and blood glucose from the liver, and are a major component of human skin oils. (Wikipedia) De novo biosynthesis of triglycerides is also known as the phosphatidic acid pathway, and it is mainly associated with the liver and adipose tissue. All membrane-localized enzymes are coloured dark green in the image. First, dihydroxyacetone phosphate (or glycerone phosphate) from glycolysis is used by the cytosolic enzyme glycerol-3-phosphate dehydrogenase [NAD(+)] to synthesize sn-glycerol 3-phosphate. Second, the mitochondrial outer membrane enzyme glycerol-3-phosphate acyltransferase esterifies an acyl-group to the sn-1 position of sn-glycerol 3-phosphate to form 1-acyl-sn-glycerol 3-phosphate (lysophosphatidic acid or LPA). The next three steps are localized to the endoplasmic reticulum membrane. The enzyme 1-acyl-sn-glycerol-3-phosphate acyltransferase converts LPA into phosphatidic acid (1,2-diacyl-sn-glycerol 3-phosphate) by esterifying an acyl-group to the sn-2 position of the glycerol backbone. Next, magnesium-dependent phosphatidate phosphatase catalyzes the conversion of phosphatidic acid into diacylglycerol. Last, the enzyme diacylglycerol O-acyltransferase synthesizes triacylglycerol from diacylglycerol and a fatty acyl-CoA.

Proteins
Glycerol-3-phosphate dehydrogenase [NAD(+)], cytoplasmic (GPD1, Q5EA88)

Metabolites
Coenzyme A; Decanoyl-CoA; DG(i-22:0/10:0/0:0); Dihydroxyacetone phosphate; Glycerol 3-phosphate; Hydrogen Ion; Isodocosanoyl-CoA; Isononadecanoyl-CoA; LysoPA(i-22:0/0:0); NAD; NADH; PA(i-22:0/10:0); Phosphate; TG(i-22:0/10:0/i-19:0); Water

Reactions among these elements
1. Dihydroxyacetone phosphate + NADH => Glycerol 3-phosphate + NAD; catalysed by Glycerol-3-phosphate dehydrogenase [NAD(+)], cytoplasmic (GPD1)
2. Isodocosanoyl-CoA + Glycerol 3-phosphate => Coenzyme A + LysoPA(i-22:0/0:0); catalysed by Glycerol-3-phosphate acyltransferase (GNPAT)
3. LysoPA(i-22:0/0:0) + Decanoyl-CoA => Coenzyme A + PA(i-22:0/10:0); catalysed by 1-Acyl-sn-glycerol-3-phosphate acyltransferase
4. PA(i-22:0/10:0) + Water => DG(i-22:0/10:0/0:0) + Phosphate; catalysed by Phosphatidate phosphatase
5. DG(i-22:0/10:0/0:0) + Isononadecanoyl-CoA => TG(i-22:0/10:0/i-19:0) + Coenzyme A; catalysed by Diacylglycerol O-acyltransferase